Organism: Escherichia coli (strain ATCC 8739 / DSM 1576 / Crooks)
Category: Metabolite Pathway / Metabolic
Propagated by homology from SMP0641369

Description:
Phospholipids are membrane components in E. coli. The major phospholipids of E. coli are phosphatidylethanolamine, phosphatidylglycerol, and cardiolipin. All phospholipids contain sn-glycerol-3-phosphate esterified with fatty acids at the sn-1 and sn-2 positions. The reaction starts from a glycerone phosphate (dihydroxyacetone phosphate) produced in glycolysis. The glycerone phosphate is transformed into an sn-glycerol 3-phosphate (glycerol 3 phosphate) by NADPH-driven glycerol-3-phosphate dehydrogenase. sn-Glycerol 3-phosphate is transformed to a 1-acyl-sn-glycerol 3-phosphate (lysophosphatidic acid). This can be achieved by an sn-glycerol-3-phosphate acyltransferase that interacts either with a long-chain acyl-CoA or with an acyl-[acp]. The 1-acyl-sn-glycerol 3-phosphate is transformed into a 1,2-diacyl-sn-glycerol 3-phosphate (phosphatidic acid) through a 1-acylglycerol-3-phosphate O-acyltransferase. This compound is then converted into a CPD-diacylglycerol through a CTP phosphatidate cytididyltransferase. CPD-diacylglycerol can be transformed either into an L-1-phosphatidylserine or an L-1-phosphatidylglycerol-phosphate through a phosphatidylserine synthase or a phosphatidylglycerophosphate synthase, respectively. The L-1-phosphatidylserine transforms into L-1-phosphatidylethanolamine through a phosphatidylserine decarboxylase. On the other hand, L-1-phosphatidylglycerol-phosphate gets transformed into an L-1-phosphatidyl-glycerol through a phosphatidylglycerophosphatase. These 2 products combine to produce a cardiolipin and an ethanolamine. The L-1 phosphatidyl-glycerol can also interact with cardiolipin synthase resulting in a glycerol and a cardiolipin.

References:
PMID 8041620, PMID 9278503, PMID 16738553, PMID 10074094, PMID 6251087, PMID 6997313, PMID 1557036, PMID 2995358, PMID 2002065, PMID 9205837, PMID 3042771, PMID 7610040, PMID 2846511, PMID 8940025, PMID 9097039, PMID 2846510, PMID 8905232

Pathway: Cardiolipin Biosynthesis CL(12:0(3-OH)/14:0(3-OH)/12:0(3-OH)/14:0(3-OH)) (SMP0669044)